Carbohydrates and related molecules in Escherichia coli O104 H4 str 2011C 3493
Subsystem of EMBL GEMs Escherichia coli O104 H4 str 2011C 3493, a genome-scale metabolic model of Escherichia coli O104 H4 str 2011C 3493. It holds 4 reactions and 2 genes.
The model file names no subsystems; reactions are grouped by the subsystem or pathway that their identifiers have in BiGG, VMH, KEGG or MetaCyc, so a group may be only a fragment of its pathway.

1. Beta glucosidase  cellobiose, EC 3.2.1.21, 3.2.1.74
   H2O + Cellobiose => 2 D-Glucose  (extracellular space)
   Genes: YP_006781692.1

2. Beta glucosidase  methyl alpha D glucoside, EC 3.2.1.21
   H2O + Alpha Methyl D glucoside => D-Glucose + Methanol  (extracellular space)
   Genes: YP_006781692.1

3. Beta glucosidase, EC 3.2.1.21
   H2O + Beta Methylglucoside => D-Glucose + Methanol  (extracellular space)
   Genes: YP_006781692.1

4. B phosphoglucomutase, EC 5.4.2.6
   Beta D glucose 6 phosphate <=> Beta D Glucose 1 phosphate  (cytosol)
   Genes: YP_006779435.1